# Sulfur cycle - Microbacterium azadirachtae
KEGG pathway maza01320
Organism: Microbacterium azadirachtae (Prokaryotes > Bacteria > Actinomycetota > Microbacterium)
Projected from a reference pathway through KEGG orthologs, so not all of it need apply to this organism.
Class: Pathway map

[Assimilatory sulfate reduction, sulfate => H2S (module M00176, partly present)]
Step 1: Sulfate => Adenylyl sulfate. ATP + Sulfate <=> Diphosphate + Adenylyl sulfate (R00529, EC 2.7.7.4). Catalysed by sulfate adenylyltransferase subunit 1: NFX31_16200; sulfate adenylyltransferase subunit 2: cysD (NFX31_16195).
Step 2: Adenylyl sulfate => 3'-Phosphoadenylyl sulfate. Reaction R00509. No gene is listed for this step.
Step 3: 3'-Phosphoadenylyl sulfate => Sulfite. Thioredoxin + 3'-Phosphoadenylyl sulfate <=> Thioredoxin disulfide + Sulfite + Adenosine 3',5'-bisphosphate (R02021, EC 1.8.4.8). Catalysed by phosphoadenosine phosphosulfate reductase: NFX31_16190.
Step 4: Sulfite => Hydrogen sulfide. Hydrogen sulfide + 6 Oxidized ferredoxin + 3 H2O <=> Sulfite + 6 Reduced ferredoxin + 6 H+ (R00859, EC 1.8.7.1). Catalysed by sulfite reductase (ferredoxin): NFX31_16185.

[Further reactions]
  Hydrogen sulfide => L-Cysteine. O-Acetyl-L-serine + Hydrogen sulfide <=> L-Cysteine + Acetate (R00897, EC 2.5.1.47). Catalysed by cysteine synthase: cysK (NFX31_10865), NFX31_15095.

[Other genes on the map]
  NFX31_15630: hypothetical protein [K16937; EC 1.8.5.2]
  NFX31_17210: hypothetical protein [K16937; EC 1.8.5.2]

[Modules complete in this genome]
  Cysteine biosynthesis, serine => cysteine (M00021)
